1307442.5 (emmamglass/Bacterial_Pathogens_GENRE_Database): Vitamin B6 metabolism
Organism: Fusobacterium hwasookii ChDC F174
5 reactions and 4 genes.
The model file names no subsystems; reactions are grouped by the subsystem or pathway that their identifiers have in BiGG, VMH, KEGG or MetaCyc, so a group may be only a fragment of its pathway.
Identifiers like fhw:RN87_04475 are KEGG genes, often of other species, which seem to stand in for this genome's matching genes.

- Pyridoxal phosphate + L-Glutamate -> L-Glutamine + Glyceraldehyde3-phosphate + D-Ribulose5-phosphate in the cytosol. R07456, encoded by fhw:RN87_04475.
- 4-(Phosphonooxy)-threonine + H2O -> 4-Hydroxy-L-threonine + Phosphate in the cytosol. O-Phospho-4-hydroxy-L-threonine phospho-lyase (adding water) (EC 4.2.3.1), encoded by fhw:RN87_06590 or fln:FLA_4340.
- NAD + 4-(Phosphonooxy)-threonine <-> 2-Amino-3-oxo-4-phosphonooxybutyrate + NADH + H+ in the cytosol. NAD-dependent threonine 4-phosphate dehydrogenase (EC 1.1.1.262), encoded by rhk:Kim5_PC00514.
- H+ + 2-Amino-3-oxo-4-phosphonooxybutyrate -> 3-Amino-2-oxopropyl phosphate + CO2 in the cytosol. rxn05116, encoded by rhk:Kim5_PC00514.
- Pyridoxol + ATP <-> Pyridoxine phosphate + ADP + H+ in the cytosol. Atp:Pyridoxine 5'-Phosphotransferase (EC 2.7.1.-, 2.7.1.35), no gene assigned.